One subsystem of SRR9206312.asm1 (Gibbons-Lab/2021_microbiome_course_data), a genome-scale metabolic model of an organism or community that the file does not name: 47 reactions and 19 genes.
The model file names no subsystems; reactions are grouped by the subsystem or pathway that their identifiers have in BiGG, VMH, KEGG or MetaCyc, so a group may be only a fragment of its pathway.

1. Adenylate kinase (Inorganic triphosphate), EC 2.7.4.3
   AMP + Inorganic triphosphate <-> ADP + Diphosphate  (cytosol)
   Genes: k141_53_112
   MetaNetX MNXR95451

2. Adenylate kinase (Inorganic triphosphate)
   AMP + Inorganic triphosphate <-> ADP + Diphosphate  (cytosol)
   Genes: k141_53_112

3. NCAIR synthetase and NCAIR mutase
   5-amino-1-(5-phospho-D-ribosyl)imidazole + ATP + Bicarbonate -> 5-amino-1-(5-phospho-D-ribosyl)imidazole-4-carboxylate + ADP + H+ + Phosphate  (cytosol)
   Genes: k141_22_3

4. Aspartate carbamoyltransferase
   L-Aspartate + Carbamoyl phosphate -> N-Carbamoyl-L-aspartate + H+ + Phosphate  (cytosol)
   Genes: k141_127_66

5. ATP pyridoxal 5'-phosphotransferase
   ATP + Pyridoxamine -> ADP + Pyridoxamine 5'-phosphate + H+  (cytosol)
   Genes: k141_149_33

6. DTTP cytidine 5'-phosphotransferase
   Cytidine + DTTP <-> CMP + DTDP + H+  (cytosol)
   Genes: k141_119_91

7. CMP deaminase, EC 3.5.4.12
   CMP + H2O + H+ -> Ammonium + UMP  (cytosol)
   Genes: k141_20_77 or k141_23_38
   MetaNetX MNXR96803

8. CTP synthase  NH3, EC 6.3.4.2
   ATP + Ammonium + UTP -> ADP + CTP + 2 H+ + Phosphate  (cytosol)
   Genes: k141_38_66
   Rhea 16597, 16598; KEGG R00571; MetaNetX MNXR96944

9. Cytidine kinase (ATP)
   ATP + Cytidine -> ADP + CMP + H+  (cytosol)
   Genes: k141_119_91

10. Cytidine kinase (GTP)
   Cytidine + GTP -> CMP + GDP + H+  (cytosol)
   Genes: k141_119_91

11. Cytidylate kinase (dCMP,dGTP)
   Cytidine + DGTP <-> CMP + DGDP + H+  (cytosol)
   Genes: k141_119_91

12. DATP cytidine 5'-phosphotransferase
   Cytidine + DATP -> CMP + DADP + H+  (cytosol)
   Genes: k141_119_91

13. DATP uridine 5'-phosphotransferase
   DATP + Uridine -> DADP + UMP + H+  (cytosol)
   Genes: k141_119_91

14. DCTP cytidine 5'-phosphotransferase
   Cytidine + DCTP -> CMP + DCDP + H+  (cytosol)
   Genes: k141_119_91

15. DGTP uridine 5'-phosphotransferase
   DGTP + Uridine -> DGDP + UMP + H+  (cytosol)
   Genes: k141_119_91

16. Dihydoorotic acid dehydrogenase NAD
   (S)-Dihydroorotate + Nicotinamide adenine dinucleotide -> H+ + Nicotinamide adenine dinucleotide - reduced + Orotate  (cytosol)
   Genes: k141_30_319 or (k141_30_222 and k141_30_223)

17. Deoxyribokinase
   ATP + Deoxyribose -> 2-Deoxy-D-ribose 5-phosphate + ADP + H+  (cytosol)
   Genes: k141_137_44

18. DTTP uridine 5'-phosphotransferase
   DTTP + Uridine -> DTDP + UMP + H+  (cytosol)
   Genes: k141_119_91

19. DUTP cytidine 5'-phosphotransferase
   Cytidine + DUTP -> CMP + DUDP + H+  (cytosol)
   Genes: k141_119_91

20. DUTP uridine 5'-phosphotransferase
   DUTP + Uridine -> DUDP + UMP + H+  (cytosol)
   Genes: k141_119_91

21. Glutamyl-tRNA synthetase
   ATP + L-Glutamate + TRNA (Glu) -> AMP + L-Glutamyl-tRNA(Glu) + Diphosphate  (cytosol)
   Genes: k141_33_15

22. 5-Methylcytosine aminohydrolase, EC 3.5.4.1
   5-Methylcytosine + H2O + H+ -> Ammonium + Thymine  (cytosol)
   Genes: k141_72_125
   Rhea 30759, 30760; KEGG R01411; MetaNetX MNXR101425

23. Nucleoside triphosphate pyrophosphorylase (ditp)
   DITP(4-) + H2O -> DIMP C10H12N4O7P + Diphosphate + H+  (cytosol)
   Genes: k141_62_40

24. Nucleoside triphosphate pyrophosphorylase (xtp)
   H2O + XTP -> Diphosphate + Xanthosine 5'-phosphate + H+  (cytosol)
   Genes: k141_62_40

25. Nucleoside triphosphate pyrophosphorylase (dgtp)
   DGTP + H2O -> DGMP + Diphosphate + H+  (cytosol)
   Genes: k141_62_40

26. Nucleoside triphosphate pyrophosphorylase (gtp)
   GTP + H2O -> GMP + Diphosphate + H+  (cytosol)
   Genes: k141_62_40

27. Nucleoside triphosphate pyrophosphorylase (utp)
   H2O + UTP -> Diphosphate + UMP + H+  (cytosol)
   Genes: k141_62_40

28. Nucleoside triphosphate pyrophosphorylase (itp)
   H2O + ITP -> IMP + Diphosphate + H+  (cytosol)
   Genes: k141_62_40

29. Purine-nucleoside phosphorylase (Adenosine)
   Adenosine + Phosphate <-> Adenine + Alpha-D-Ribose 1-phosphate  (cytosol)
   Genes: k141_79_170

30. Purine-nucleoside phosphorylase (Deoxyadenosine)
   Deoxyadenosine + Phosphate <-> 2-Deoxy-D-ribose 1-phosphate + Adenine  (cytosol)
   Genes: k141_79_170

31. Deoxyuridine phosphorylase
   Deoxyuridine + Phosphate <-> 2-Deoxy-D-ribose 1-phosphate + Uracil  (cytosol)
   Genes: k141_79_170

32. Purine-nucleoside phosphorylase (Deoxyguanosine)
   Deoxyguanosine + Phosphate <-> 2-Deoxy-D-ribose 1-phosphate + Guanine  (cytosol)
   Genes: k141_79_170

33. Purine-nucleoside phosphorylase (Deoxyinosine)
   Deoxyinosine + Phosphate <-> 2-Deoxy-D-ribose 1-phosphate + Hypoxanthine  (cytosol)
   Genes: k141_79_170

34. Purine-nucleoside phosphorylase (Inosine)
   Inosine + Phosphate <-> Hypoxanthine + Alpha-D-Ribose 1-phosphate  (cytosol)
   Genes: k141_79_170

35. Purine-nucleoside phosphorylase (Xanthosine)
   Phosphate + Xanthosine <-> Alpha-D-Ribose 1-phosphate + Xanthine  (cytosol)
   Genes: k141_79_170

36. Pyrimidine-nucleoside phosphorylase (cytosine)
   Cytidine + Phosphate <-> Cytosine + Alpha-D-Ribose 1-phosphate  (cytosol)

37. Purine-nucleoside phosphorylase (Guanosine)
   Guanosine + Phosphate -> Guanine + Alpha-D-Ribose 1-phosphate  (cytosol)
   Genes: k141_79_170

38. Thymidine kinase (ATP:thymidine)
   ATP + Thymidine -> ADP + DTMP + H+  (cytosol)
   Genes: k141_72_86

39. UTP cytidine 5'-phosphotransferase
   Cytidine + UTP -> CMP + UDP + H+  (cytosol)
   Genes: k141_119_91

40. DCTP uridine 5'-phosphotransferase
   DCTP + Uridine -> DCDP + UMP + H+  (cytosol)
   Genes: k141_119_91

41. UTP uridine 5'-phosphotransferase
   Uridine + UTP -> UDP + UMP + H+  (cytosol)
   Genes: k141_119_91

42. Uridine kinase (ATP:Uridine)
   ATP + Uridine -> ADP + UMP + H+  (cytosol)
   Genes: k141_119_91

43. Uridine kinase (GTP:Uridine)
   GTP + Uridine -> GDP + UMP + H+  (cytosol)
   Genes: k141_119_91

44. Uridine kinase (ITP:Uridine)
   ITP + Uridine -> IDP + UMP + H+  (cytosol)
   Genes: k141_119_91

45. ITP cytidine 5'-phosphotransferase
   Cytidine + ITP -> CMP + IDP + H+  (cytosol)
   Genes: k141_121_22

46. Deoxyuridine kinase (ATP:Deoxyuridine)
   ATP + Deoxyuridine -> ADP + DUMP + H+  (cytosol)
   Genes: k141_72_86

47. 5'-nucleotidase (dUMP)
   DUMP + H2O -> Deoxyuridine + Phosphate  (cytosol)
   Genes: k141_72_86 or k141_87_13

Subsystem: Nucleotide Metabolism